Lactobacillus_plantarum_WCFS1_SEED_model (yw595/SEED): Macromolecule biosynthesis
Organism: Lactiplantibacillus plantarum WCFS1
3 reactions and 93 genes.

- => Protein biosynthesis in the cytosol. Protein biosynthesis, encoded by (peg.951 and peg.952 and peg.953 and peg.460 and peg.1291 and peg.1292 and peg.1256 and peg.1257 and peg.804 and peg.426 and peg.1254 and peg.363 and peg.1771 and peg.1772 and peg.1712 and peg.1092 and peg.1641 and peg.2314 and peg.7 and peg.9 and peg.11 and peg.455 and peg.1342 and peg.3061 and peg.881 and peg.882 and peg.883 and peg.885 and peg.1349 and peg.1274 and peg.418 and peg.1705 and peg.1818 and peg.380 and peg.1633 and peg.1634 and peg.1648 and peg.1649 and peg.1897 and peg.522 and peg.523 and peg.524 and peg.1930 and peg.897 and peg.898 and peg.1937 and peg.1364 and peg.1149 and peg.1840 and peg.1360 and peg.517 and peg.511 and peg.512 and peg.1319 and peg.1321) or (peg.951 and peg.952 and peg.953 and peg.460 and peg.1291 and peg.1292 and peg.1256 and peg.1257 and peg.1447 and peg.426 and peg.1254 and peg.363 and peg.1771 and peg.1772 and peg.1712 and peg.1092 and peg.1641 and peg.2314 and peg.7 and peg.9 and peg.11 and peg.455 and peg.1342 and peg.3061 and peg.881 and peg.882 and peg.883 and peg.885 and peg.1349 and peg.1274 and peg.418 and peg.1705 and peg.1818 and peg.380 and peg.1633 and peg.1634 and peg.1648 and peg.1649 and peg.1897 and peg.522 and peg.523 and peg.524 and peg.1930 and peg.897 and peg.898 and peg.1937 and peg.1364 and peg.1149 and peg.1840 and peg.1360 and peg.517 and peg.511 and peg.512 and peg.1319 and peg.1321) or (peg.951 and peg.952 and peg.953 and peg.460 and peg.1291 and peg.1292 and peg.1256 and peg.1257 and peg.804 and peg.426 and peg.1254 and peg.363 and peg.1771 and peg.1772 and peg.1712 and peg.1092 and peg.1641 and peg.2314 and peg.7 and peg.9 and peg.11 and peg.455 and peg.1342 and peg.3061 and peg.881 and peg.882 and peg.883 and peg.885 and peg.1349 and peg.1274 and peg.847 and peg.1705 and peg.1818 and peg.380 and peg.1633 and peg.1634 and peg.1648 and peg.1649 and peg.1897 and peg.522 and peg.523 and peg.524 and peg.1930 and peg.897 and peg.898 and peg.1937 and peg.1364 and peg.1149 and peg.1840 and peg.1360 and peg.517 and peg.511 and peg.512 and peg.1319 and peg.1321) or (peg.951 and peg.952 and peg.953 and peg.460 and peg.1291 and peg.1292 and peg.1256 and peg.1257 and peg.1447 and peg.426 and peg.1254 and peg.363 and peg.1771 and peg.1772 and peg.1712 and peg.1092 and peg.1641 and peg.2314 and peg.7 and peg.9 and peg.11 and peg.455 and peg.1342 and peg.3061 and peg.881 and peg.882 and peg.883 and peg.885 and peg.1349 and peg.1274 and peg.847 and peg.1705 and peg.1818 and peg.380 and peg.1633 and peg.1634 and peg.1648 and peg.1649 and peg.1897 and peg.522 and peg.523 and peg.524 and peg.1930 and peg.897 and peg.898 and peg.1937 and peg.1364 and peg.1149 and peg.1840 and peg.1360 and peg.517 and peg.511 and peg.512 and peg.1319 and peg.1321).
- => DNA replication in the cytosol. DNA replication, encoded by (peg.1576 and peg.1526 and peg.1527 and peg.1341 and peg.12 and peg.1773 and peg.1568 and peg.1569 and peg.1534 and peg.948 and peg.949 and peg.1558 and peg.1 and peg.2 and peg.598 and peg.5 and peg.6 and peg.8 and peg.592 and peg.1632 and peg.1253 and peg.1356) or (peg.1704 and peg.1526 and peg.1527 and peg.1341 and peg.12 and peg.1773 and peg.1568 and peg.1569 and peg.1534 and peg.948 and peg.949 and peg.1558 and peg.1 and peg.2 and peg.598 and peg.5 and peg.6 and peg.8 and peg.592 and peg.1632 and peg.1253 and peg.1356).
- => RNA transcription in the cytosol. RNA transcription, encoded by peg.1631 and peg.851 and peg.852 and peg.1811 and peg.1363 and peg.30 and peg.31 and peg.1355 and peg.1702 and peg.1554 and peg.3008 and peg.884 and peg.1836.

Genes: peg.951, peg.952, peg.953, peg.460, peg.1291, peg.1292, peg.1256, peg.1257, peg.804, peg.426, peg.1254, peg.363, peg.1771, peg.1772, peg.1712, peg.1092, peg.1641, peg.2314, peg.7, peg.9, peg.11, peg.455, peg.1342, peg.3061, peg.881, peg.882, peg.883, peg.885, peg.1349, peg.1274, peg.418, peg.1705, peg.1818, peg.380, peg.1633, peg.1634, peg.1648, peg.1649, peg.1897, peg.522, peg.523, peg.524, peg.1930, peg.897, peg.898, peg.1937, peg.1364, peg.1149, peg.1840, peg.1360, peg.517, peg.511, peg.512, peg.1319, peg.1321, peg.1447, peg.847, peg.1576, peg.1526, peg.1527, peg.1341, peg.12, peg.1773, peg.1568, peg.1569, peg.1534, peg.948, peg.949, peg.1558, peg.1, peg.2, peg.598, peg.5, peg.6, peg.8, peg.592, peg.1632, peg.1253, peg.1356, peg.1704, peg.1631, peg.851, peg.852, peg.1811, peg.1363, peg.30, peg.31, peg.1355, peg.1702, peg.1554, peg.3008, peg.884, peg.1836